# Porphyrin metabolism - Buchnera aphidicola Tuc7 (Acyrthosiphon pisum)
KEGG pathway bau00860
Organism: Buchnera aphidicola Tuc7 (Acyrthosiphon pisum) (Prokaryotes > Bacteria > Enterobacteria > Buchnera)
Genes are placed on KEGG's reference pathway by orthology. The organism may not use every step.
Class: Metabolism > Metabolism of cofactors and vitamins

Porphyrins are a group of chemical compounds with the backbone ring structure consisting of four linked pyrrole units. Metal complexes of porphyrins, as well as those of corrinoids with the one-carbon shorter ring structure, play important biological roles. They include iron-containing heme, magnesium-containing chlorophyll, nickel-containing coenzyme F430 and cobalt-containing cobamide (such as vitamin B12 coenzyme) as shown in this map.

Reactions:
  Uroporphyrinogen III => Precorrin 2. 2 S-Adenosyl-L-methionine + Uroporphyrinogen III <=> 2 S-Adenosyl-L-homocysteine + Precorrin 2 (R03194, EC 2.1.1.107). Catalysed by uroporphyrin-III C-methyltransferase / precorrin-2 dehydrogenase / sirohydrochlorin ferrochelatase: cysG (BUAPTUC7_419).
  Precorrin 2 => Sirohydrochlorin. Precorrin 2 + NAD+ <=> Sirohydrochlorin + NADH + H+ (R03947, EC 1.3.1.76). Catalysed by uroporphyrin-III C-methyltransferase / precorrin-2 dehydrogenase / sirohydrochlorin ferrochelatase: cysG.
  L-Glutamate => L-Glutamyl-tRNA(Glu). tRNA(Glu) + L-Glutamate + ATP <=> L-Glutamyl-tRNA(Glu) + Diphosphate + AMP (R05578, EC 6.1.1.17). Catalysed by glutamyl-tRNA synthetase: gltX (BUAPTUC7_070).
  Porphobilinogen => Hydroxymethylbilane. 4 Porphobilinogen + H2O <=> Hydroxymethylbilane + 4 Ammonia (R00084, EC 2.5.1.61). Catalysed by hydroxymethylbilane synthase: hemC (BUAPTUC7_585).
  Sirohydrochlorin => Siroheme. Siroheme + 2 H+ <=> Fe2+ + Sirohydrochlorin (R02864, EC 4.99.1.4). Catalysed by uroporphyrin-III C-methyltransferase / precorrin-2 dehydrogenase / sirohydrochlorin ferrochelatase: cysG.
  Heme => Heme O. Heme + H2O + trans,trans-Farnesyl diphosphate <=> Heme O + Diphosphate (R07411, EC 2.5.1.141). Catalysed by heme o synthase: cyoE (BUAPTUC7_462).
